Reactions with no subsystem in Escherichia coli str. K-12 substr. MG1655 (part 8 of 30)
Subsystem of iML1515_TFA (SchubertP/DeleteriousGenes), a genome-scale metabolic model of Escherichia coli str. K-12 substr. MG1655. It holds 5510 reactions and 2 genes.

659. transformed Gibbs energy of reaction for AOBUTDs (V_DRG_AOBUTDs)
   ∆rG' for R_AOBUTDs ⇌ ∆rG' forward coupling for R_AOBUTDs  (cytosol)

660. reverse use variable for GLYAT (V_RU_GLYAT)
   1000 flux reverse coupling for R_GLYAT → 1000 ∆rG' reverse coupling for R_GLYAT + simultaneous use for R_GLYAT  (cytosol)

661. transformed Gibbs energy of reaction for GLYAT (V_DRG_GLYAT)
   ∆rG' for R_GLYAT + ∆rG' reverse coupling for R_GLYAT ⇌ ∆rG' forward coupling for R_GLYAT  (cytosol)

662. forward use variable for GLYAT (V_FU_GLYAT)
   1000 flux forward coupling for R_GLYAT → 1000 ∆rG' forward coupling for R_GLYAT + simultaneous use for R_GLYAT  (cytosol)

663. forward use variable for ADNUC (V_FU_ADNUC)
   1000 flux forward coupling for R_ADNUC → 1000 ∆rG' forward coupling for R_ADNUC  (cytosol)

664. transformed Gibbs energy of reaction for ADNUC (V_DRG_ADNUC)
   ∆rG' for R_ADNUC ⇌ ∆rG' forward coupling for R_ADNUC  (cytosol)

665. forward use variable for GMHEPPA (V_FU_GMHEPPA)
   1000 flux forward coupling for R_GMHEPPA → 1000 ∆rG' forward coupling for R_GMHEPPA  (cytosol)

666. transformed Gibbs energy of reaction for GMHEPPA (V_DRG_GMHEPPA)
   ∆rG' for R_GMHEPPA ⇌ ∆rG' forward coupling for R_GMHEPPA  (cytosol)

667. forward use variable for S7PI (V_FU_S7PI)
   1000 flux forward coupling for R_S7PI → 1000 ∆rG' forward coupling for R_S7PI  (cytosol)

668. transformed Gibbs energy of reaction for S7PI (V_DRG_S7PI)
   ∆rG' for R_S7PI ⇌ ∆rG' forward coupling for R_S7PI  (cytosol)

669. forward use variable for TRPS3 (V_FU_TRPS3)
   1000 flux forward coupling for R_TRPS3 → 1000 ∆rG' forward coupling for R_TRPS3  (cytosol)

670. transformed Gibbs energy of reaction for TRPS3 (V_DRG_TRPS3)
   ∆rG' for R_TRPS3 ⇌ ∆rG' forward coupling for R_TRPS3  (cytosol)

671. reverse use variable for F6PA (V_RU_F6PA)
   1000 flux reverse coupling for R_F6PA → 1000 ∆rG' reverse coupling for R_F6PA + simultaneous use for R_F6PA  (cytosol)

672. transformed Gibbs energy of reaction for F6PA (V_DRG_F6PA)
   ∆rG' for R_F6PA + ∆rG' reverse coupling for R_F6PA ⇌ ∆rG' forward coupling for R_F6PA  (cytosol)

673. forward use variable for F6PA (V_FU_F6PA)
   1000 flux forward coupling for R_F6PA → 1000 ∆rG' forward coupling for R_F6PA + simultaneous use for R_F6PA  (cytosol)

674. forward use variable for AGMHE (V_FU_AGMHE)
   1000 flux forward coupling for R_AGMHE → 1000 ∆rG' forward coupling for R_AGMHE  (cytosol)

675. transformed Gibbs energy of reaction for AGMHE (V_DRG_AGMHE)
   ∆rG' for R_AGMHE ⇌ ∆rG' forward coupling for R_AGMHE  (cytosol)

676. reverse use variable for CRNBTCT (V_RU_CRNBTCT)
   1000 flux reverse coupling for R_CRNBTCT → 1000 ∆rG' reverse coupling for R_CRNBTCT + simultaneous use for R_CRNBTCT  (cytosol)

677. transformed Gibbs energy of reaction for CRNBTCT (V_DRG_CRNBTCT)
   ∆rG' for R_CRNBTCT + ∆rG' reverse coupling for R_CRNBTCT ⇌ ∆rG' forward coupling for R_CRNBTCT  (cytosol)

678. forward use variable for CRNBTCT (V_FU_CRNBTCT)
   1000 flux forward coupling for R_CRNBTCT → 1000 ∆rG' forward coupling for R_CRNBTCT + simultaneous use for R_CRNBTCT  (cytosol)

679. forward use variable for NTD10 (V_FU_NTD10)
   1000 flux forward coupling for R_NTD10 → 1000 ∆rG' forward coupling for R_NTD10  (cytosol)

680. transformed Gibbs energy of reaction for NTD10 (V_DRG_NTD10)
   ∆rG' for R_NTD10 ⇌ ∆rG' forward coupling for R_NTD10  (cytosol)

681. reverse use variable for CRNCDH (V_RU_CRNCDH)
   1000 flux reverse coupling for R_CRNCDH → 1000 ∆rG' reverse coupling for R_CRNCDH + simultaneous use for R_CRNCDH  (cytosol)

682. transformed Gibbs energy of reaction for CRNCDH (V_DRG_CRNCDH)
   ∆rG' for R_CRNCDH + ∆rG' reverse coupling for R_CRNCDH ⇌ ∆rG' forward coupling for R_CRNCDH  (cytosol)

683. forward use variable for CRNCDH (V_FU_CRNCDH)
   1000 flux forward coupling for R_CRNCDH → 1000 ∆rG' forward coupling for R_CRNCDH + simultaneous use for R_CRNCDH  (cytosol)

684. forward use variable for GMHEPAT (V_FU_GMHEPAT)
   1000 flux forward coupling for R_GMHEPAT → 1000 ∆rG' forward coupling for R_GMHEPAT  (cytosol)

685. transformed Gibbs energy of reaction for GMHEPAT (V_DRG_GMHEPAT)
   ∆rG' for R_GMHEPAT ⇌ ∆rG' forward coupling for R_GMHEPAT  (cytosol)

686. forward use variable for ADPT (V_FU_ADPT)
   1000 flux forward coupling for R_ADPT → 1000 ∆rG' forward coupling for R_ADPT  (cytosol)

687. transformed Gibbs energy of reaction for ADPT (V_DRG_ADPT)
   ∆rG' for R_ADPT ⇌ ∆rG' forward coupling for R_ADPT  (cytosol)

688. reverse use variable for IDOND (V_RU_IDOND)
   1000 flux reverse coupling for R_IDOND → 1000 ∆rG' reverse coupling for R_IDOND + simultaneous use for R_IDOND  (cytosol)

689. transformed Gibbs energy of reaction for IDOND (V_DRG_IDOND)
   ∆rG' for R_IDOND + ∆rG' reverse coupling for R_IDOND ⇌ ∆rG' forward coupling for R_IDOND  (cytosol)

690. forward use variable for IDOND (V_FU_IDOND)
   1000 flux forward coupling for R_IDOND → 1000 ∆rG' forward coupling for R_IDOND + simultaneous use for R_IDOND  (cytosol)

691. forward use variable for IDOND2 (V_FU_IDOND2)
   1000 flux forward coupling for R_IDOND2 → 1000 ∆rG' forward coupling for R_IDOND2  (cytosol)

692. transformed Gibbs energy of reaction for IDOND2 (V_DRG_IDOND2)
   ∆rG' for R_IDOND2 ⇌ ∆rG' forward coupling for R_IDOND2  (cytosol)

693. forward use variable for FADRx (V_FU_FADRx)
   1000 flux forward coupling for R_FADRx → 1000 ∆rG' forward coupling for R_FADRx  (cytosol)

694. transformed Gibbs energy of reaction for FADRx (V_DRG_FADRx)
   ∆rG' for R_FADRx ⇌ ∆rG' forward coupling for R_FADRx  (cytosol)

695. forward use variable for GTPDPK (V_FU_GTPDPK)
   1000 flux forward coupling for R_GTPDPK → 1000 ∆rG' forward coupling for R_GTPDPK  (cytosol)

696. transformed Gibbs energy of reaction for GTPDPK (V_DRG_GTPDPK)
   ∆rG' for R_GTPDPK ⇌ ∆rG' forward coupling for R_GTPDPK  (cytosol)

697. forward use variable for NADN (V_FU_NADN)
   1000 flux forward coupling for R_NADN → 1000 ∆rG' forward coupling for R_NADN  (cytosol)

698. transformed Gibbs energy of reaction for NADN (V_DRG_NADN)
   ∆rG' for R_NADN ⇌ ∆rG' forward coupling for R_NADN  (cytosol)

699. forward use variable for GLYCLTDx (V_FU_GLYCLTDx)
   1000 flux forward coupling for R_GLYCLTDx → 1000 ∆rG' forward coupling for R_GLYCLTDx  (cytosol)

700. transformed Gibbs energy of reaction for GLYCLTDx (V_DRG_GLYCLTDx)
   ∆rG' for R_GLYCLTDx ⇌ ∆rG' forward coupling for R_GLYCLTDx  (cytosol)

701. reverse use variable for ADK1 (V_RU_ADK1)
   1000 flux reverse coupling for R_ADK1 → 1000 ∆rG' reverse coupling for R_ADK1 + simultaneous use for R_ADK1  (cytosol)

702. transformed Gibbs energy of reaction for ADK1 (V_DRG_ADK1)
   ∆rG' for R_ADK1 + ∆rG' reverse coupling for R_ADK1 ⇌ ∆rG' forward coupling for R_ADK1  (cytosol)

703. forward use variable for ADK1 (V_FU_ADK1)
   1000 flux forward coupling for R_ADK1 → 1000 ∆rG' forward coupling for R_ADK1 + simultaneous use for R_ADK1  (cytosol)

704. reverse use variable for NDPK2 (V_RU_NDPK2)
   1000 flux reverse coupling for R_NDPK2 → 1000 ∆rG' reverse coupling for R_NDPK2 + simultaneous use for R_NDPK2  (cytosol)

705. transformed Gibbs energy of reaction for NDPK2 (V_DRG_NDPK2)
   ∆rG' for R_NDPK2 + ∆rG' reverse coupling for R_NDPK2 ⇌ ∆rG' forward coupling for R_NDPK2  (cytosol)

706. forward use variable for NDPK2 (V_FU_NDPK2)
   1000 flux forward coupling for R_NDPK2 → 1000 ∆rG' forward coupling for R_NDPK2 + simultaneous use for R_NDPK2  (cytosol)

707. reverse use variable for NDPK3 (V_RU_NDPK3)
   1000 flux reverse coupling for R_NDPK3 → 1000 ∆rG' reverse coupling for R_NDPK3 + simultaneous use for R_NDPK3  (cytosol)

708. transformed Gibbs energy of reaction for NDPK3 (V_DRG_NDPK3)
   ∆rG' for R_NDPK3 + ∆rG' reverse coupling for R_NDPK3 ⇌ ∆rG' forward coupling for R_NDPK3  (cytosol)

709. forward use variable for NDPK3 (V_FU_NDPK3)
   1000 flux forward coupling for R_NDPK3 → 1000 ∆rG' forward coupling for R_NDPK3 + simultaneous use for R_NDPK3  (cytosol)

710. forward use variable for HPYRRy (V_FU_HPYRRy)
   1000 flux forward coupling for R_HPYRRy → 1000 ∆rG' forward coupling for R_HPYRRy  (cytosol)

711. transformed Gibbs energy of reaction for HPYRRy (V_DRG_HPYRRy)
   ∆rG' for R_HPYRRy ⇌ ∆rG' forward coupling for R_HPYRRy  (cytosol)

712. reverse use variable for NDPK4 (V_RU_NDPK4)
   1000 flux reverse coupling for R_NDPK4 → 1000 ∆rG' reverse coupling for R_NDPK4 + simultaneous use for R_NDPK4  (cytosol)

713. transformed Gibbs energy of reaction for NDPK4 (V_DRG_NDPK4)
   ∆rG' for R_NDPK4 + ∆rG' reverse coupling for R_NDPK4 ⇌ ∆rG' forward coupling for R_NDPK4  (cytosol)

714. forward use variable for NDPK4 (V_FU_NDPK4)
   1000 flux forward coupling for R_NDPK4 → 1000 ∆rG' forward coupling for R_NDPK4 + simultaneous use for R_NDPK4  (cytosol)

715. forward use variable for ACODA (V_FU_ACODA)
   1000 flux forward coupling for R_ACODA → 1000 ∆rG' forward coupling for R_ACODA  (cytosol)

716. transformed Gibbs energy of reaction for ACODA (V_DRG_ACODA)
   ∆rG' for R_ACODA ⇌ ∆rG' forward coupling for R_ACODA  (cytosol)

717. forward use variable for ADA (V_FU_ADA)
   1000 flux forward coupling for R_ADA → 1000 ∆rG' forward coupling for R_ADA  (cytosol)

718. transformed Gibbs energy of reaction for ADA (V_DRG_ADA)
   ∆rG' for R_ADA ⇌ ∆rG' forward coupling for R_ADA  (cytosol)

719. forward use variable for DADA (V_FU_DADA)
   1000 flux forward coupling for R_DADA → 1000 ∆rG' forward coupling for R_DADA  (cytosol)

720. transformed Gibbs energy of reaction for DADA (V_DRG_DADA)
   ∆rG' for R_DADA ⇌ ∆rG' forward coupling for R_DADA  (cytosol)

721. forward use variable for ADD (V_FU_ADD)
   1000 flux forward coupling for R_ADD → 1000 ∆rG' forward coupling for R_ADD  (cytosol)

722. transformed Gibbs energy of reaction for ADD (V_DRG_ADD)
   ∆rG' for R_ADD ⇌ ∆rG' forward coupling for R_ADD  (cytosol)

723. forward use variable for HBZOPT (V_FU_HBZOPT)
   1000 flux forward coupling for R_HBZOPT → 1000 ∆rG' forward coupling for R_HBZOPT  (cytosol)

724. transformed Gibbs energy of reaction for HBZOPT (V_DRG_HBZOPT)
   ∆rG' for R_HBZOPT ⇌ ∆rG' forward coupling for R_HBZOPT  (cytosol)

725. forward use variable for PNTK (V_FU_PNTK)
   1000 flux forward coupling for R_PNTK → 1000 ∆rG' forward coupling for R_PNTK  (cytosol)

726. transformed Gibbs energy of reaction for PNTK (V_DRG_PNTK)
   ∆rG' for R_PNTK ⇌ ∆rG' forward coupling for R_PNTK  (cytosol)

727. forward use variable for ADSS (V_FU_ADSS)
   1000 flux forward coupling for R_ADSS → 1000 ∆rG' forward coupling for R_ADSS  (cytosol)

728. transformed Gibbs energy of reaction for ADSS (V_DRG_ADSS)
   ∆rG' for R_ADSS ⇌ ∆rG' forward coupling for R_ADSS  (cytosol)

729. forward use variable for AGDC (V_FU_AGDC)
   1000 flux forward coupling for R_AGDC → 1000 ∆rG' forward coupling for R_AGDC  (cytosol)

730. transformed Gibbs energy of reaction for AGDC (V_DRG_AGDC)
   ∆rG' for R_AGDC ⇌ ∆rG' forward coupling for R_AGDC  (cytosol)

731. forward use variable for OCTDPS (V_FU_OCTDPS)
   1000 flux forward coupling for R_OCTDPS → 1000 ∆rG' forward coupling for R_OCTDPS  (cytosol)

732. transformed Gibbs energy of reaction for OCTDPS (V_DRG_OCTDPS)
   ∆rG' for R_OCTDPS ⇌ ∆rG' forward coupling for R_OCTDPS  (cytosol)

733. forward use variable for ASNN (V_FU_ASNN)
   1000 flux forward coupling for R_ASNN → 1000 ∆rG' forward coupling for R_ASNN  (cytosol)

734. transformed Gibbs energy of reaction for ASNN (V_DRG_ASNN)
   ∆rG' for R_ASNN ⇌ ∆rG' forward coupling for R_ASNN  (cytosol)

735. forward use variable for DPCOAK (V_FU_DPCOAK)
   1000 flux forward coupling for R_DPCOAK → 1000 ∆rG' forward coupling for R_DPCOAK  (cytosol)

736. transformed Gibbs energy of reaction for DPCOAK (V_DRG_DPCOAK)
   ∆rG' for R_DPCOAK ⇌ ∆rG' forward coupling for R_DPCOAK  (cytosol)

737. forward use variable for HETZK (V_FU_HETZK)
   1000 flux forward coupling for R_HETZK → 1000 ∆rG' forward coupling for R_HETZK  (cytosol)

738. transformed Gibbs energy of reaction for HETZK (V_DRG_HETZK)
   ∆rG' for R_HETZK ⇌ ∆rG' forward coupling for R_HETZK  (cytosol)

739. forward use variable for ASNS2 (V_FU_ASNS2)
   1000 flux forward coupling for R_ASNS2 → 1000 ∆rG' forward coupling for R_ASNS2  (cytosol)

740. transformed Gibbs energy of reaction for ASNS2 (V_DRG_ASNS2)
   ∆rG' for R_ASNS2 ⇌ ∆rG' forward coupling for R_ASNS2  (cytosol)

741. forward use variable for ASPCT (V_FU_ASPCT)
   1000 flux forward coupling for R_ASPCT → 1000 ∆rG' forward coupling for R_ASPCT  (cytosol)

742. transformed Gibbs energy of reaction for ASPCT (V_DRG_ASPCT)
   ∆rG' for R_ASPCT ⇌ ∆rG' forward coupling for R_ASPCT  (cytosol)

743. forward use variable for KDOPS (V_FU_KDOPS)
   1000 flux forward coupling for R_KDOPS → 1000 ∆rG' forward coupling for R_KDOPS  (cytosol)

744. transformed Gibbs energy of reaction for KDOPS (V_DRG_KDOPS)
   ∆rG' for R_KDOPS ⇌ ∆rG' forward coupling for R_KDOPS  (cytosol)

745. forward use variable for KDOPP (V_FU_KDOPP)
   1000 flux forward coupling for R_KDOPP → 1000 ∆rG' forward coupling for R_KDOPP  (cytosol)

746. transformed Gibbs energy of reaction for KDOPP (V_DRG_KDOPP)
   ∆rG' for R_KDOPP ⇌ ∆rG' forward coupling for R_KDOPP  (cytosol)

747. forward use variable for DMPPS (V_FU_DMPPS)
   1000 flux forward coupling for R_DMPPS → 1000 ∆rG' forward coupling for R_DMPPS  (cytosol)

748. transformed Gibbs energy of reaction for DMPPS (V_DRG_DMPPS)
   ∆rG' for R_DMPPS ⇌ ∆rG' forward coupling for R_DMPPS  (cytosol)

749. forward use variable for IPDPS (V_FU_IPDPS)
   1000 flux forward coupling for R_IPDPS → 1000 ∆rG' forward coupling for R_IPDPS  (cytosol)

750. transformed Gibbs energy of reaction for IPDPS (V_DRG_IPDPS)
   ∆rG' for R_IPDPS ⇌ ∆rG' forward coupling for R_IPDPS  (cytosol)

751. forward use variable for AST (V_FU_AST)
   1000 flux forward coupling for R_AST → 1000 ∆rG' forward coupling for R_AST  (cytosol)

752. transformed Gibbs energy of reaction for AST (V_DRG_AST)
   ∆rG' for R_AST ⇌ ∆rG' forward coupling for R_AST  (cytosol)

753. forward use variable for SGDS (V_FU_SGDS)
   1000 flux forward coupling for R_SGDS → 1000 ∆rG' forward coupling for R_SGDS  (cytosol)

754. transformed Gibbs energy of reaction for SGDS (V_DRG_SGDS)
   ∆rG' for R_SGDS ⇌ ∆rG' forward coupling for R_SGDS  (cytosol)

755. forward use variable for CYNTAH (V_FU_CYNTAH)
   1000 flux forward coupling for R_CYNTAH → 1000 ∆rG' forward coupling for R_CYNTAH  (cytosol)

756. transformed Gibbs energy of reaction for CYNTAH (V_DRG_CYNTAH)
   ∆rG' for R_CYNTAH ⇌ ∆rG' forward coupling for R_CYNTAH  (cytosol)

757. reverse use variable for DAPE (V_RU_DAPE)
   1000 flux reverse coupling for R_DAPE → 1000 ∆rG' reverse coupling for R_DAPE + simultaneous use for R_DAPE  (cytosol)

758. transformed Gibbs energy of reaction for DAPE (V_DRG_DAPE)
   ∆rG' for R_DAPE + ∆rG' reverse coupling for R_DAPE ⇌ ∆rG' forward coupling for R_DAPE  (cytosol)

759. forward use variable for DAPE (V_FU_DAPE)
   1000 flux forward coupling for R_DAPE → 1000 ∆rG' forward coupling for R_DAPE + simultaneous use for R_DAPE  (cytosol)

760. forward use variable for DHDPRy (V_FU_DHDPRy)
   1000 flux forward coupling for R_DHDPRy → 1000 ∆rG' forward coupling for R_DHDPRy  (cytosol)

761. transformed Gibbs energy of reaction for DHDPRy (V_DRG_DHDPRy)
   ∆rG' for R_DHDPRy ⇌ ∆rG' forward coupling for R_DHDPRy  (cytosol)

762. forward use variable for HSK (V_FU_HSK)
   1000 flux forward coupling for R_HSK → 1000 ∆rG' forward coupling for R_HSK  (cytosol)

763. transformed Gibbs energy of reaction for HSK (V_DRG_HSK)
   ∆rG' for R_HSK ⇌ ∆rG' forward coupling for R_HSK  (cytosol)

764. reverse use variable for SDPTA (V_RU_SDPTA)
   1000 flux reverse coupling for R_SDPTA → 1000 ∆rG' reverse coupling for R_SDPTA + simultaneous use for R_SDPTA  (cytosol)

765. transformed Gibbs energy of reaction for SDPTA (V_DRG_SDPTA)
   ∆rG' for R_SDPTA + ∆rG' reverse coupling for R_SDPTA ⇌ ∆rG' forward coupling for R_SDPTA  (cytosol)

766. forward use variable for SDPTA (V_FU_SDPTA)
   1000 flux forward coupling for R_SDPTA → 1000 ∆rG' forward coupling for R_SDPTA + simultaneous use for R_SDPTA  (cytosol)

767. forward use variable for GSPMDA (V_FU_GSPMDA)
   1000 flux forward coupling for R_GSPMDA → 1000 ∆rG' forward coupling for R_GSPMDA  (cytosol)

768. transformed Gibbs energy of reaction for GSPMDA (V_DRG_GSPMDA)
   ∆rG' for R_GSPMDA ⇌ ∆rG' forward coupling for R_GSPMDA  (cytosol)

769. forward use variable for GSPMDS (V_FU_GSPMDS)
   1000 flux forward coupling for R_GSPMDS → 1000 ∆rG' forward coupling for R_GSPMDS  (cytosol)

770. transformed Gibbs energy of reaction for GSPMDS (V_DRG_GSPMDS)
   ∆rG' for R_GSPMDS ⇌ ∆rG' forward coupling for R_GSPMDS  (cytosol)

771. forward use variable for GUAD (V_FU_GUAD)
   1000 flux forward coupling for R_GUAD → 1000 ∆rG' forward coupling for R_GUAD  (cytosol)

772. transformed Gibbs energy of reaction for GUAD (V_DRG_GUAD)
   ∆rG' for R_GUAD ⇌ ∆rG' forward coupling for R_GUAD  (cytosol)

773. forward use variable for THRS (V_FU_THRS)
   1000 flux forward coupling for R_THRS → 1000 ∆rG' forward coupling for R_THRS  (cytosol)

774. transformed Gibbs energy of reaction for THRS (V_DRG_THRS)
   ∆rG' for R_THRS ⇌ ∆rG' forward coupling for R_THRS  (cytosol)

775. forward use variable for HSST (V_FU_HSST)
   1000 flux forward coupling for R_HSST → 1000 ∆rG' forward coupling for R_HSST  (cytosol)

776. transformed Gibbs energy of reaction for HSST (V_DRG_HSST)
   ∆rG' for R_HSST ⇌ ∆rG' forward coupling for R_HSST  (cytosol)

777. forward use variable for PPNDH (V_FU_PPNDH)
   1000 flux forward coupling for R_PPNDH → 1000 ∆rG' forward coupling for R_PPNDH  (cytosol)

778. transformed Gibbs energy of reaction for PPNDH (V_DRG_PPNDH)
   ∆rG' for R_PPNDH ⇌ ∆rG' forward coupling for R_PPNDH  (cytosol)

779. reverse use variable for DGK1 (V_RU_DGK1)
   1000 flux reverse coupling for R_DGK1 → 1000 ∆rG' reverse coupling for R_DGK1 + simultaneous use for R_DGK1  (cytosol)

780. transformed Gibbs energy of reaction for DGK1 (V_DRG_DGK1)
   ∆rG' for R_DGK1 + ∆rG' reverse coupling for R_DGK1 ⇌ ∆rG' forward coupling for R_DGK1  (cytosol)

781. forward use variable for DGK1 (V_FU_DGK1)
   1000 flux forward coupling for R_DGK1 → 1000 ∆rG' forward coupling for R_DGK1 + simultaneous use for R_DGK1  (cytosol)

782. reverse use variable for DTMPK (V_RU_DTMPK)
   1000 flux reverse coupling for R_DTMPK → 1000 ∆rG' reverse coupling for R_DTMPK + simultaneous use for R_DTMPK  (cytosol)

783. transformed Gibbs energy of reaction for DTMPK (V_DRG_DTMPK)
   ∆rG' for R_DTMPK + ∆rG' reverse coupling for R_DTMPK ⇌ ∆rG' forward coupling for R_DTMPK  (cytosol)

784. forward use variable for DTMPK (V_FU_DTMPK)
   1000 flux forward coupling for R_DTMPK → 1000 ∆rG' forward coupling for R_DTMPK + simultaneous use for R_DTMPK  (cytosol)

785. reverse use variable for NDPK1 (V_RU_NDPK1)
   1000 flux reverse coupling for R_NDPK1 → 1000 ∆rG' reverse coupling for R_NDPK1 + simultaneous use for R_NDPK1  (cytosol)

786. transformed Gibbs energy of reaction for NDPK1 (V_DRG_NDPK1)
   ∆rG' for R_NDPK1 + ∆rG' reverse coupling for R_NDPK1 ⇌ ∆rG' forward coupling for R_NDPK1  (cytosol)

787. forward use variable for NDPK1 (V_FU_NDPK1)
   1000 flux forward coupling for R_NDPK1 → 1000 ∆rG' forward coupling for R_NDPK1 + simultaneous use for R_NDPK1  (cytosol)

788. forward use variable for DDPA (V_FU_DDPA)
   1000 flux forward coupling for R_DDPA → 1000 ∆rG' forward coupling for R_DDPA  (cytosol)

789. transformed Gibbs energy of reaction for DDPA (V_DRG_DDPA)
   ∆rG' for R_DDPA ⇌ ∆rG' forward coupling for R_DDPA  (cytosol)

790. forward use variable for NMNDA (V_FU_NMNDA)
   1000 flux forward coupling for R_NMNDA → 1000 ∆rG' forward coupling for R_NMNDA  (cytosol)

791. transformed Gibbs energy of reaction for NMNDA (V_DRG_NMNDA)
   ∆rG' for R_NMNDA ⇌ ∆rG' forward coupling for R_NMNDA  (cytosol)

792. forward use variable for NNAM (V_FU_NNAM)
   1000 flux forward coupling for R_NNAM → 1000 ∆rG' forward coupling for R_NNAM  (cytosol)

793. transformed Gibbs energy of reaction for NNAM (V_DRG_NNAM)
   ∆rG' for R_NNAM ⇌ ∆rG' forward coupling for R_NNAM  (cytosol)

794. forward use variable for P5CD (V_FU_P5CD)
   1000 flux forward coupling for R_P5CD → 1000 ∆rG' forward coupling for R_P5CD  (cytosol)

795. transformed Gibbs energy of reaction for P5CD (V_DRG_P5CD)
   ∆rG' for R_P5CD ⇌ ∆rG' forward coupling for R_P5CD  (cytosol)

796. reverse use variable for PGMT (V_RU_PGMT)
   1000 flux reverse coupling for R_PGMT → 1000 ∆rG' reverse coupling for R_PGMT + simultaneous use for R_PGMT  (cytosol)

797. transformed Gibbs energy of reaction for PGMT (V_DRG_PGMT)
   ∆rG' for R_PGMT + ∆rG' reverse coupling for R_PGMT ⇌ ∆rG' forward coupling for R_PGMT  (cytosol)

798. forward use variable for PGMT (V_FU_PGMT)
   1000 flux forward coupling for R_PGMT → 1000 ∆rG' forward coupling for R_PGMT + simultaneous use for R_PGMT  (cytosol)

799. forward use variable for FRUK (V_FU_FRUK)
   1000 flux forward coupling for R_FRUK → 1000 ∆rG' forward coupling for R_FRUK  (cytosol)

800. transformed Gibbs energy of reaction for FRUK (V_DRG_FRUK)
   ∆rG' for R_FRUK ⇌ ∆rG' forward coupling for R_FRUK  (cytosol)

801. forward use variable for SPMDAT1 (V_FU_SPMDAT1)
   1000 flux forward coupling for R_SPMDAT1 → 1000 ∆rG' forward coupling for R_SPMDAT1  (cytosol)

802. transformed Gibbs energy of reaction for SPMDAT1 (V_DRG_SPMDAT1)
   ∆rG' for R_SPMDAT1 ⇌ ∆rG' forward coupling for R_SPMDAT1  (cytosol)

803. forward use variable for RHCCE (V_FU_RHCCE)
   1000 flux forward coupling for R_RHCCE → 1000 ∆rG' forward coupling for R_RHCCE  (cytosol)

804. transformed Gibbs energy of reaction for RHCCE (V_DRG_RHCCE)
   ∆rG' for R_RHCCE ⇌ ∆rG' forward coupling for R_RHCCE  (cytosol)

805. forward use variable for KG6PDC (V_FU_KG6PDC)
   1000 flux forward coupling for R_KG6PDC → 1000 ∆rG' forward coupling for R_KG6PDC  (cytosol)

806. transformed Gibbs energy of reaction for KG6PDC (V_DRG_KG6PDC)
   ∆rG' for R_KG6PDC ⇌ ∆rG' forward coupling for R_KG6PDC  (cytosol)

807. forward use variable for SPMDAT2 (V_FU_SPMDAT2)
   1000 flux forward coupling for R_SPMDAT2 → 1000 ∆rG' forward coupling for R_SPMDAT2  (cytosol)

808. transformed Gibbs energy of reaction for SPMDAT2 (V_DRG_SPMDAT2)
   ∆rG' for R_SPMDAT2 ⇌ ∆rG' forward coupling for R_SPMDAT2  (cytosol)

809. forward use variable for TDPADGAT (V_FU_TDPADGAT)
   1000 flux forward coupling for R_TDPADGAT → 1000 ∆rG' forward coupling for R_TDPADGAT  (cytosol)

810. transformed Gibbs energy of reaction for TDPADGAT (V_DRG_TDPADGAT)
   ∆rG' for R_TDPADGAT ⇌ ∆rG' forward coupling for R_TDPADGAT  (cytosol)

811. forward use variable for MALS (V_FU_MALS)
   1000 flux forward coupling for R_MALS → 1000 ∆rG' forward coupling for R_MALS  (cytosol)

812. transformed Gibbs energy of reaction for MALS (V_DRG_MALS)
   ∆rG' for R_MALS ⇌ ∆rG' forward coupling for R_MALS  (cytosol)

813. forward use variable for X5PL3E (V_FU_X5PL3E)
   1000 flux forward coupling for R_X5PL3E → 1000 ∆rG' forward coupling for R_X5PL3E  (cytosol)

814. transformed Gibbs energy of reaction for X5PL3E (V_DRG_X5PL3E)
   ∆rG' for R_X5PL3E ⇌ ∆rG' forward coupling for R_X5PL3E  (cytosol)

815. forward use variable for DOGULNR (V_FU_DOGULNR)
   1000 flux forward coupling for R_DOGULNR → 1000 ∆rG' forward coupling for R_DOGULNR  (cytosol)

816. transformed Gibbs energy of reaction for DOGULNR (V_DRG_DOGULNR)
   ∆rG' for R_DOGULNR ⇌ ∆rG' forward coupling for R_DOGULNR  (cytosol)

817. forward use variable for TRE6PP (V_FU_TRE6PP)
   1000 flux forward coupling for R_TRE6PP → 1000 ∆rG' forward coupling for R_TRE6PP  (cytosol)

818. transformed Gibbs energy of reaction for TRE6PP (V_DRG_TRE6PP)
   ∆rG' for R_TRE6PP ⇌ ∆rG' forward coupling for R_TRE6PP  (cytosol)

819. forward use variable for BETALDHx (V_FU_BETALDHx)
   1000 flux forward coupling for R_BETALDHx → 1000 ∆rG' forward coupling for R_BETALDHx  (cytosol)

820. transformed Gibbs energy of reaction for BETALDHx (V_DRG_BETALDHx)
   ∆rG' for R_BETALDHx ⇌ ∆rG' forward coupling for R_BETALDHx  (cytosol)

821. forward use variable for BETALDHy (V_FU_BETALDHy)
   1000 flux forward coupling for R_BETALDHy → 1000 ∆rG' forward coupling for R_BETALDHy  (cytosol)

822. transformed Gibbs energy of reaction for BETALDHy (V_DRG_BETALDHy)
   ∆rG' for R_BETALDHy ⇌ ∆rG' forward coupling for R_BETALDHy  (cytosol)

823. forward use variable for MLTG3 (V_FU_MLTG3)
   1000 flux forward coupling for R_MLTG3 → 1000 ∆rG' forward coupling for R_MLTG3  (cytosol)

824. transformed Gibbs energy of reaction for MLTG3 (V_DRG_MLTG3)
   ∆rG' for R_MLTG3 ⇌ ∆rG' forward coupling for R_MLTG3  (cytosol)

825. forward use variable for ADPRDP (V_FU_ADPRDP)
   1000 flux forward coupling for R_ADPRDP → 1000 ∆rG' forward coupling for R_ADPRDP  (cytosol)

826. transformed Gibbs energy of reaction for ADPRDP (V_DRG_ADPRDP)
   ∆rG' for R_ADPRDP ⇌ ∆rG' forward coupling for R_ADPRDP  (cytosol)

827. forward use variable for DKGLCNR1 (V_FU_DKGLCNR1)
   1000 flux forward coupling for R_DKGLCNR1 → 1000 ∆rG' forward coupling for R_DKGLCNR1  (cytosol)

828. transformed Gibbs energy of reaction for DKGLCNR1 (V_DRG_DKGLCNR1)
   ∆rG' for R_DKGLCNR1 ⇌ ∆rG' forward coupling for R_DKGLCNR1  (cytosol)

829. forward use variable for NADTRHD (V_FU_NADTRHD)
   1000 flux forward coupling for R_NADTRHD → 1000 ∆rG' forward coupling for R_NADTRHD  (cytosol)

830. transformed Gibbs energy of reaction for NADTRHD (V_DRG_NADTRHD)
   ∆rG' for R_NADTRHD ⇌ ∆rG' forward coupling for R_NADTRHD  (cytosol)

831. forward use variable for FMNRx2 (V_FU_FMNRx2)
   1000 flux forward coupling for R_FMNRx2 → 1000 ∆rG' forward coupling for R_FMNRx2  (cytosol)

832. transformed Gibbs energy of reaction for FMNRx2 (V_DRG_FMNRx2)
   ∆rG' for R_FMNRx2 ⇌ ∆rG' forward coupling for R_FMNRx2  (cytosol)

833. reverse use variable for ARAI (V_RU_ARAI)
   1000 flux reverse coupling for R_ARAI → 1000 ∆rG' reverse coupling for R_ARAI + simultaneous use for R_ARAI  (cytosol)

834. transformed Gibbs energy of reaction for ARAI (V_DRG_ARAI)
   ∆rG' for R_ARAI + ∆rG' reverse coupling for R_ARAI ⇌ ∆rG' forward coupling for R_ARAI  (cytosol)

835. forward use variable for ARAI (V_FU_ARAI)
   1000 flux forward coupling for R_ARAI → 1000 ∆rG' forward coupling for R_ARAI + simultaneous use for R_ARAI  (cytosol)

836. reverse use variable for M1PD (V_RU_M1PD)
   1000 flux reverse coupling for R_M1PD → 1000 ∆rG' reverse coupling for R_M1PD + simultaneous use for R_M1PD  (cytosol)

837. transformed Gibbs energy of reaction for M1PD (V_DRG_M1PD)
   ∆rG' for R_M1PD + ∆rG' reverse coupling for R_M1PD ⇌ ∆rG' forward coupling for R_M1PD  (cytosol)

838. forward use variable for M1PD (V_FU_M1PD)
   1000 flux forward coupling for R_M1PD → 1000 ∆rG' forward coupling for R_M1PD + simultaneous use for R_M1PD  (cytosol)

839. reverse use variable for G3PD2 (V_RU_G3PD2)
   1000 flux reverse coupling for R_G3PD2 → 1000 ∆rG' reverse coupling for R_G3PD2 + simultaneous use for R_G3PD2  (cytosol)

840. transformed Gibbs energy of reaction for G3PD2 (V_DRG_G3PD2)
   ∆rG' for R_G3PD2 + ∆rG' reverse coupling for R_G3PD2 ⇌ ∆rG' forward coupling for R_G3PD2  (cytosol)

841. forward use variable for G3PD2 (V_FU_G3PD2)
   1000 flux forward coupling for R_G3PD2 → 1000 ∆rG' forward coupling for R_G3PD2 + simultaneous use for R_G3PD2  (cytosol)

842. reverse use variable for FCI (V_RU_FCI)
   1000 flux reverse coupling for R_FCI → 1000 ∆rG' reverse coupling for R_FCI + simultaneous use for R_FCI  (cytosol)

843. transformed Gibbs energy of reaction for FCI (V_DRG_FCI)
   ∆rG' for R_FCI + ∆rG' reverse coupling for R_FCI ⇌ ∆rG' forward coupling for R_FCI  (cytosol)

844. forward use variable for FCI (V_FU_FCI)
   1000 flux forward coupling for R_FCI → 1000 ∆rG' forward coupling for R_FCI + simultaneous use for R_FCI  (cytosol)

845. forward use variable for FCLK (V_FU_FCLK)
   1000 flux forward coupling for R_FCLK → 1000 ∆rG' forward coupling for R_FCLK  (cytosol)

846. transformed Gibbs energy of reaction for FCLK (V_DRG_FCLK)
   ∆rG' for R_FCLK ⇌ ∆rG' forward coupling for R_FCLK  (cytosol)

847. reverse use variable for FCLPA (V_RU_FCLPA)
   1000 flux reverse coupling for R_FCLPA → 1000 ∆rG' reverse coupling for R_FCLPA + simultaneous use for R_FCLPA  (cytosol)

848. transformed Gibbs energy of reaction for FCLPA (V_DRG_FCLPA)
   ∆rG' for R_FCLPA + ∆rG' reverse coupling for R_FCLPA ⇌ ∆rG' forward coupling for R_FCLPA  (cytosol)

849. forward use variable for FCLPA (V_FU_FCLPA)
   1000 flux forward coupling for R_FCLPA → 1000 ∆rG' forward coupling for R_FCLPA + simultaneous use for R_FCLPA  (cytosol)

850. forward use variable for GMPS2 (V_FU_GMPS2)
   1000 flux forward coupling for R_GMPS2 → 1000 ∆rG' forward coupling for R_GMPS2  (cytosol)

851. transformed Gibbs energy of reaction for GMPS2 (V_DRG_GMPS2)
   ∆rG' for R_GMPS2 ⇌ ∆rG' forward coupling for R_GMPS2  (cytosol)

852. forward use variable for AMPN (V_FU_AMPN)
   1000 flux forward coupling for R_AMPN → 1000 ∆rG' forward coupling for R_AMPN  (cytosol)

853. transformed Gibbs energy of reaction for AMPN (V_DRG_AMPN)
   ∆rG' for R_AMPN ⇌ ∆rG' forward coupling for R_AMPN  (cytosol)

854. forward use variable for GSNK (V_FU_GSNK)
   1000 flux forward coupling for R_GSNK → 1000 ∆rG' forward coupling for R_GSNK  (cytosol)

855. transformed Gibbs energy of reaction for GSNK (V_DRG_GSNK)
   ∆rG' for R_GSNK ⇌ ∆rG' forward coupling for R_GSNK  (cytosol)

856. forward use variable for ACCOAL (V_FU_ACCOAL)
   1000 flux forward coupling for R_ACCOAL → 1000 ∆rG' forward coupling for R_ACCOAL  (cytosol)

857. transformed Gibbs energy of reaction for ACCOAL (V_DRG_ACCOAL)
   ∆rG' for R_ACCOAL ⇌ ∆rG' forward coupling for R_ACCOAL  (cytosol)

858. forward use variable for GALUi (V_FU_GALUi)
   1000 flux forward coupling for R_GALUi → 1000 ∆rG' forward coupling for R_GALUi  (cytosol)

859. transformed Gibbs energy of reaction for GALUi (V_DRG_GALUi)
   ∆rG' for R_GALUi ⇌ ∆rG' forward coupling for R_GALUi  (cytosol)

860. forward use variable for UAAGDS (V_FU_UAAGDS)
   1000 flux forward coupling for R_UAAGDS → 1000 ∆rG' forward coupling for R_UAAGDS  (cytosol)

861. transformed Gibbs energy of reaction for UAAGDS (V_DRG_UAAGDS)
   ∆rG' for R_UAAGDS ⇌ ∆rG' forward coupling for R_UAAGDS  (cytosol)

862. forward use variable for UAMAS (V_FU_UAMAS)
   1000 flux forward coupling for R_UAMAS → 1000 ∆rG' forward coupling for R_UAMAS  (cytosol)

863. transformed Gibbs energy of reaction for UAMAS (V_DRG_UAMAS)
   ∆rG' for R_UAMAS ⇌ ∆rG' forward coupling for R_UAMAS  (cytosol)

864. forward use variable for UAMAGS (V_FU_UAMAGS)
   1000 flux forward coupling for R_UAMAGS → 1000 ∆rG' forward coupling for R_UAMAGS  (cytosol)

865. transformed Gibbs energy of reaction for UAMAGS (V_DRG_UAMAGS)
   ∆rG' for R_UAMAGS ⇌ ∆rG' forward coupling for R_UAMAGS  (cytosol)

866. forward use variable for UGLYCH (V_FU_UGLYCH)
   1000 flux forward coupling for R_UGLYCH → 1000 ∆rG' forward coupling for R_UGLYCH  (cytosol)

867. transformed Gibbs energy of reaction for UGLYCH (V_DRG_UGLYCH)
   ∆rG' for R_UGLYCH ⇌ ∆rG' forward coupling for R_UGLYCH  (cytosol)

868. forward use variable for NTPP3 (V_FU_NTPP3)
   1000 flux forward coupling for R_NTPP3 → 1000 ∆rG' forward coupling for R_NTPP3  (cytosol)

869. transformed Gibbs energy of reaction for NTPP3 (V_DRG_NTPP3)
   ∆rG' for R_NTPP3 ⇌ ∆rG' forward coupling for R_NTPP3  (cytosol)

870. forward use variable for NTPP6 (V_FU_NTPP6)
   1000 flux forward coupling for R_NTPP6 → 1000 ∆rG' forward coupling for R_NTPP6  (cytosol)

871. transformed Gibbs energy of reaction for NTPP6 (V_DRG_NTPP6)
   ∆rG' for R_NTPP6 ⇌ ∆rG' forward coupling for R_NTPP6  (cytosol)

872. forward use variable for NTPP7 (V_FU_NTPP7)
   1000 flux forward coupling for R_NTPP7 → 1000 ∆rG' forward coupling for R_NTPP7  (cytosol)

873. transformed Gibbs energy of reaction for NTPP7 (V_DRG_NTPP7)
   ∆rG' for R_NTPP7 ⇌ ∆rG' forward coupling for R_NTPP7  (cytosol)

874. forward use variable for OP4ENH (V_FU_OP4ENH)
   1000 flux forward coupling for R_OP4ENH → 1000 ∆rG' forward coupling for R_OP4ENH  (cytosol)

875. transformed Gibbs energy of reaction for OP4ENH (V_DRG_OP4ENH)
   ∆rG' for R_OP4ENH ⇌ ∆rG' forward coupling for R_OP4ENH  (cytosol)

876. forward use variable for HOPNTAL (V_FU_HOPNTAL)
   1000 flux forward coupling for R_HOPNTAL → 1000 ∆rG' forward coupling for R_HOPNTAL  (cytosol)

877. transformed Gibbs energy of reaction for HOPNTAL (V_DRG_HOPNTAL)
   ∆rG' for R_HOPNTAL ⇌ ∆rG' forward coupling for R_HOPNTAL  (cytosol)

878. forward use variable for NTPP8 (V_FU_NTPP8)
   1000 flux forward coupling for R_NTPP8 → 1000 ∆rG' forward coupling for R_NTPP8  (cytosol)

879. transformed Gibbs energy of reaction for NTPP8 (V_DRG_NTPP8)
   ∆rG' for R_NTPP8 ⇌ ∆rG' forward coupling for R_NTPP8  (cytosol)

880. forward use variable for P5CR (V_FU_P5CR)
   1000 flux forward coupling for R_P5CR → 1000 ∆rG' forward coupling for R_P5CR  (cytosol)

881. transformed Gibbs energy of reaction for P5CR (V_DRG_P5CR)
   ∆rG' for R_P5CR ⇌ ∆rG' forward coupling for R_P5CR  (cytosol)

882. forward use variable for 3HPPPNH (V_FU_3HPPPNH)
   1000 flux forward coupling for R_3HPPPNH → 1000 ∆rG' forward coupling for R_3HPPPNH  (cytosol)

883. transformed Gibbs energy of reaction for 3HPPPNH (V_DRG_3HPPPNH)
   ∆rG' for R_3HPPPNH ⇌ ∆rG' forward coupling for R_3HPPPNH  (cytosol)

884. forward use variable for G5SADs (V_FU_G5SADs)
   1000 flux forward coupling for R_G5SADs → 1000 ∆rG' forward coupling for R_G5SADs  (cytosol)

885. transformed Gibbs energy of reaction for G5SADs (V_DRG_G5SADs)
   ∆rG' for R_G5SADs ⇌ ∆rG' forward coupling for R_G5SADs  (cytosol)

886. forward use variable for GMAND (V_FU_GMAND)
   1000 flux forward coupling for R_GMAND → 1000 ∆rG' forward coupling for R_GMAND  (cytosol)

887. transformed Gibbs energy of reaction for GMAND (V_DRG_GMAND)
   ∆rG' for R_GMAND ⇌ ∆rG' forward coupling for R_GMAND  (cytosol)

888. forward use variable for PPCSCT (V_FU_PPCSCT)
   1000 flux forward coupling for R_PPCSCT → 1000 ∆rG' forward coupling for R_PPCSCT  (cytosol)

889. transformed Gibbs energy of reaction for PPCSCT (V_DRG_PPCSCT)
   ∆rG' for R_PPCSCT ⇌ ∆rG' forward coupling for R_PPCSCT  (cytosol)

890. forward use variable for CYTD (V_FU_CYTD)
   1000 flux forward coupling for R_CYTD → 1000 ∆rG' forward coupling for R_CYTD  (cytosol)

891. transformed Gibbs energy of reaction for CYTD (V_DRG_CYTD)
   ∆rG' for R_CYTD ⇌ ∆rG' forward coupling for R_CYTD  (cytosol)

892. forward use variable for AKGDH (V_FU_AKGDH)
   1000 flux forward coupling for R_AKGDH → 1000 ∆rG' forward coupling for R_AKGDH  (cytosol)

893. transformed Gibbs energy of reaction for AKGDH (V_DRG_AKGDH)
   ∆rG' for R_AKGDH ⇌ ∆rG' forward coupling for R_AKGDH  (cytosol)

894. forward use variable for HPYRRx (V_FU_HPYRRx)
   1000 flux forward coupling for R_HPYRRx → 1000 ∆rG' forward coupling for R_HPYRRx  (cytosol)

895. transformed Gibbs energy of reaction for HPYRRx (V_DRG_HPYRRx)
   ∆rG' for R_HPYRRx ⇌ ∆rG' forward coupling for R_HPYRRx  (cytosol)

896. forward use variable for GLYCDx (V_FU_GLYCDx)
   1000 flux forward coupling for R_GLYCDx → 1000 ∆rG' forward coupling for R_GLYCDx  (cytosol)

897. transformed Gibbs energy of reaction for GLYCDx (V_DRG_GLYCDx)
   ∆rG' for R_GLYCDx ⇌ ∆rG' forward coupling for R_GLYCDx  (cytosol)

898. forward use variable for ASP1DC (V_FU_ASP1DC)
   1000 flux forward coupling for R_ASP1DC → 1000 ∆rG' forward coupling for R_ASP1DC  (cytosol)

899. transformed Gibbs energy of reaction for ASP1DC (V_DRG_ASP1DC)
   ∆rG' for R_ASP1DC ⇌ ∆rG' forward coupling for R_ASP1DC  (cytosol)

900. forward use variable for UGMDDS (V_FU_UGMDDS)
   1000 flux forward coupling for R_UGMDDS → 1000 ∆rG' forward coupling for R_UGMDDS  (cytosol)

901. transformed Gibbs energy of reaction for UGMDDS (V_DRG_UGMDDS)
   ∆rG' for R_UGMDDS ⇌ ∆rG' forward coupling for R_UGMDDS  (cytosol)

902. forward use variable for DCYTD (V_FU_DCYTD)
   1000 flux forward coupling for R_DCYTD → 1000 ∆rG' forward coupling for R_DCYTD  (cytosol)

903. transformed Gibbs energy of reaction for DCYTD (V_DRG_DCYTD)
   ∆rG' for R_DCYTD ⇌ ∆rG' forward coupling for R_DCYTD  (cytosol)

904. forward use variable for DBTS (V_FU_DBTS)
   1000 flux forward coupling for R_DBTS → 1000 ∆rG' forward coupling for R_DBTS  (cytosol)

905. transformed Gibbs energy of reaction for DBTS (V_DRG_DBTS)
   ∆rG' for R_DBTS ⇌ ∆rG' forward coupling for R_DBTS  (cytosol)

906. forward use variable for DCTPD (V_FU_DCTPD)
   1000 flux forward coupling for R_DCTPD → 1000 ∆rG' forward coupling for R_DCTPD  (cytosol)

907. transformed Gibbs energy of reaction for DCTPD (V_DRG_DCTPD)
   ∆rG' for R_DCTPD ⇌ ∆rG' forward coupling for R_DCTPD  (cytosol)

908. forward use variable for UHGADA (V_FU_UHGADA)
   1000 flux forward coupling for R_UHGADA → 1000 ∆rG' forward coupling for R_UHGADA  (cytosol)

909. forward use variable for AMANK (V_FU_AMANK)
   1000 flux forward coupling for R_AMANK → 1000 ∆rG' forward coupling for R_AMANK  (cytosol)

910. transformed Gibbs energy of reaction for AMANK (V_DRG_AMANK)
   ∆rG' for R_AMANK ⇌ ∆rG' forward coupling for R_AMANK  (cytosol)

911. forward use variable for ATPPRT (V_FU_ATPPRT)
   1000 flux forward coupling for R_ATPPRT → 1000 ∆rG' forward coupling for R_ATPPRT  (cytosol)

912. transformed Gibbs energy of reaction for ATPPRT (V_DRG_ATPPRT)
   ∆rG' for R_ATPPRT ⇌ ∆rG' forward coupling for R_ATPPRT  (cytosol)

913. forward use variable for HISTD (V_FU_HISTD)
   1000 flux forward coupling for R_HISTD → 1000 ∆rG' forward coupling for R_HISTD  (cytosol)

914. transformed Gibbs energy of reaction for HISTD (V_DRG_HISTD)
   ∆rG' for R_HISTD ⇌ ∆rG' forward coupling for R_HISTD  (cytosol)